One subsystem of Bacteroides sp. 2_2_4 (cgj-tang/MAMBO_MCMC_run), a genome-scale metabolic model of Bacteroides sp.: 10 reactions and 17 genes.
The model file names no subsystems; reactions are grouped by the subsystem or pathway that their identifiers have in BiGG, VMH, KEGG or MetaCyc, so a group may be only a fragment of its pathway.

1. acetate kinase, EC 2.7.2.1
   acetate + ATP <-> Acetyl phosphate + ADP  (cytosol)
   Genes: 0000000.0.peg.3492 [g42]

2. phosphotransacetylase, EC 2.3.1.8
   Acetyl-CoA + phosphate <-> Acetyl phosphate + CoA  (cytosol)
   Genes: 0000000.0.peg.3493 [g677]

3. acetyl-CoA synthetase, EC 6.2.1.1
   acetate + ATP + CoA -> Acetyl-CoA + AMP + Diphosphate  (cytosol)
   Genes: 469590.5.peg.502 [g6]

4. Acetyl-CoA:carbon-dioxide ligase (ADP-forming), EC 6.4.1.2
   Acetyl-CoA + Carboxybiotin-carboxyl-carrier protein -> Holocarboxylase (biotin covalent bound to Lys residue of apoC) + Malonyl-CoA  (cytosol)
   Genes: 0000000.0.peg.3347 [g32] or 0000000.0.peg.507 [g33]

5. Pyruvate-flavodoxin oxidoreductase (EC 1.2.7.-), EC 1.2.7.1
   Acetyl-CoA + CO2 + Reduced ferredoxin <-> CoA + Oxidized ferredoxin + H+ + pyruvate  (cytosol)
   Genes: 0000000.0.peg.244 [g652]

6. D-lactate dehydrogenase, EC 1.1.1.28
   (R)-lactate + NAD+ <-> H+ + NADH + pyruvate  (cytosol)
   Genes: 0000000.0.peg.80 [g273]

7. pyruvate formate lyase, EC 2.3.1.54
   CoA + pyruvate -> Acetyl-CoA + Formate  (cytosol)
   Genes: (0000000.0.peg.1097 [g586] and 0000000.0.peg.1098 [g620]) or 0000000.0.peg.2293 [g621]

8. alcohol dehydrogenase (ethanol), EC 1.1.1.1
   ethanol + NAD+ <-> acetaldehyde + H+ + NADH  (cytosol)
   Genes: 0000000.0.peg.2077 [g104] or 0000000.0.peg.3577 [g105]

9. D-Lactate dehydrogenase irreversible, EC 1.1.2.4, 1.1.2.5
   2 Ferricytochrome c + (R)-lactate -> 2 Ferrocytochrome C + 2 H+ + pyruvate  (cytosol)
   Genes: 0000000.0.peg.80 [g273]

10. oxaloacetate decarboxylase, EC 1.1.1.38, 1.1.1.40, 4.1.1.3
   H+ + Oxaloacetate -> CO2 + pyruvate  (cytosol)
   Genes: 0000000.0.peg.2057 [g536] or 0000000.0.peg.212 [g538] or (0000000.0.peg.223 [g582] and 0000000.0.peg.224 [g583] and 0000000.0.peg.225 [g584])

Subsystem: Pyruvate metabolism